# Cardiolipin Biosynthesis CL(i-13:0/a-13:0/i-21:0/a-15:0) (SMP0055534, PW056451)

Organism: Homo sapiens
Category: Disease

## Description
Cardiolipin (CL) is an important component of the inner mitochondrial membrane where it constitutes about 20% of the total lipid composition. It is essential for the optimal function of numerous enzymes that are involved in mitochondrial energy metabolism. (Wikipedia) Cardiolipin biosynthesis occurs mainly in the mitochondria, but there also exists an alternative synthesis route for CDP-diacylglycerol that takes place in the endoplasmic reticulum. This second route may supplement this pathway. All membrane-localized enzymes are coloured dark green in the image. First, dihydroxyacetone phosphate (or glycerone phosphate) from glycolysis is used by the cytosolic enzyme glycerol-3-phosphate dehydrogenase [NAD(+)] to synthesize sn-glycerol 3-phosphate. Second, the mitochondrial outer membrane enzyme glycerol-3-phosphate acyltransferase esterifies an acyl-group to the sn-1 position of sn-glycerol 3-phosphate to form 1-acyl-sn-glycerol 3-phosphate (lysophosphatidic acid or LPA). Third, the enzyme 1-acyl-sn-glycerol-3-phosphate acyltransferase converts LPA into phosphatidic acid (PA or 1,2-diacyl-sn-glycerol 3-phosphate) by esterifying an acyl-group to the sn-2 position of the glycerol backbone. PA is then transferred to the inner mitochondrial membrane to continue cardiolipin synthesis. Fourth, magnesium-dependent phosphatidate cytidylyltransferase catalyzes the conversion of PA into CDP-diacylglycerol. Fifth, CDP-diacylglycerol--glycerol-3-phosphate 3-phosphatidyltransferase synthesizes phosphatidylglycerophosphate (PGP). Sixth, phosphatidylglycerophosphatase and protein-tyrosine phosphatase dephosphorylates PGP to form phosphatidylglycerol (PG). Last, cardiolipin synthase catalyzes the synthesis of cardiolipin by transferring a phosphatidyl group from a second CDP-diacylglycerol to PG. It requires a divalent metal cation cofactor. Newly synthesized cardiolipins undergo remodeling, a process carried out by the enzyme tafazzin. A mutated tafazzin gene disrupts this post-synthetic remodeling and causes Barth syndrome (BTHS), an X-linked human disease (PMID: 16973164). BTHS patients seem to lack acyl specificity and consequently, many potential cardiolipin species can exist (PMID: 16226238).

## Proteins
Phosphatidate cytidylyltransferase 2 (CDS2, O95674); Cardiolipin synthase (CRLS1, Q9UJA2); CDP-diacylglycerol--glycerol-3-phosphate 3-phosphatidyltransferase, mitochondrial (PGS1, Q32NB8); Glycerol-3-phosphate acyltransferase 1, mitochondrial (GPAM, Q9HCL2); Glycerol-3-phosphate dehydrogenase [NAD(+)], cytoplasmic (GPD1, P21695); Phosphatidylglycerophosphatase and protein-tyrosine phosphatase 1 (PTPMT1, Q8WUK0); 1-acyl-sn-glycerol-3-phosphate acyltransferase epsilon (AGPAT5, Q9NUQ2)

## Metabolites
Anteisotridecanoyl-CoA; CDP-DG(i-13:0/a-13:0); CDP-DG(i-21:0/a-15:0); CL(i-13:0/a-13:0/i-21:0/a-15:0); Coenzyme A; Cytidine monophosphate; Cytidine triphosphate; Dihydroxyacetone phosphate; Glycerol 3-phosphate; Hydrogen Ion; Isotridecanoyl-CoA; LPA(i-13:0/0:0); NAD; NADH; PA(i-13:0/a-13:0); PG(i-13:0/a-13:0); PGP(i-13:0/a-13:0); Phosphate; Pyrophosphate; Water

## Steps
1. NADH + Dihydroxyacetone phosphate + Hydrogen Ion => NAD + Glycerol 3-phosphate; catalyst: Glycerol-3-phosphate dehydrogenase [NAD(+)], cytoplasmic (GPD1)
2. Isotridecanoyl-CoA + Glycerol 3-phosphate => Coenzyme A + LPA(i-13:0/0:0); catalyst: Glycerol-3-phosphate acyltransferase 1, mitochondrial (GPAM)
3. Anteisotridecanoyl-CoA + LPA(i-13:0/0:0) => Coenzyme A + PA(i-13:0/a-13:0); catalyst: 1-acyl-sn-glycerol-3-phosphate acyltransferase epsilon (AGPAT5)
4. Cytidine triphosphate + PA(i-13:0/a-13:0) => CDP-DG(i-13:0/a-13:0) + Pyrophosphate; catalyst: Phosphatidate cytidylyltransferase 2 (CDS2); EC 2.7.7.41
5. CDP-DG(i-13:0/a-13:0) + Glycerol 3-phosphate => Cytidine monophosphate + PGP(i-13:0/a-13:0); catalyst: CDP-diacylglycerol--glycerol-3-phosphate 3-phosphatidyltransferase, mitochondrial (PGS1); EC 2.7.8.5
6. PGP(i-13:0/a-13:0) + Water => PG(i-13:0/a-13:0) + Phosphate; catalyst: Phosphatidylglycerophosphatase and protein-tyrosine phosphatase 1 (PTPMT1)
7. PG(i-13:0/a-13:0) + CDP-DG(i-21:0/a-15:0) => Cytidine monophosphate + CL(i-13:0/a-13:0/i-21:0/a-15:0); catalyst: Cardiolipin synthase (CRLS1)

## Linked pathways
Glycolysis via Dihydroxyacetone phosphate

## References
PMID 16678169, PMID 21173190, PMID 22409430, PMID 18238778, PMID 16460752, PMID 24549054, PMID 7772607, PMID 14702039, PMID 17974005